Eubacterium_hallii_DSM_3353_fna_assembly_RAST_fbamodel_SEED_model (hzauzqy/Exogenous-Nutrients): Glycerolipid metabolism
Organism: Anaerobutyricum hallii DSM 3353
4 reactions and 9 genes.
The model file names no subsystems; reactions are grouped by the subsystem or pathway that their identifiers have in BiGG, VMH, KEGG or MetaCyc, so a group may be only a fragment of its pathway.

reaction | equation | compartment | EC | gene rule | PMID
glycerol NAD plus 2 oxidoreductase | NAD + Glycerol <=> H+ + NADH + Glycerone | cytosol_0 | 1.1.1.6 | COBRAProtein10 [Eubacterium_hallii_DSM_3353.fna_assembly.RAST.CDS.2315] or COBRAProtein9 [Eubacterium_hallii_DSM_3353.fna_assembly.RAST.CDS.1744] | -
ATP:glycerol 3-phosphotransferase | ATP + Glycerol => H+ + ADP + Glycerol-3-phosphate | cytosol_0 | 2.7.1.30 | COBRAProtein117 [Eubacterium_hallii_DSM_3353.fna_assembly.RAST.CDS.785] or COBRAProtein116 [Eubacterium_hallii_DSM_3353.fna_assembly.RAST.CDS.2967] or COBRAProtein114 [Eubacterium_hallii_DSM_3353.fna_assembly.RAST.CDS.1962] or COBRAProtein115 [Eubacterium_hallii_DSM_3353.fna_assembly.RAST.CDS.2567] | -
Glycerol:NAD+ oxidoreductase | NAD + Glycerol <=> H+ + NADH + D-Glyceraldehyde | cytosol_0 | 1.1.1.-, 1.1.1.1, 1.1.1.21 | COBRAProtein21 [Eubacterium_hallii_DSM_3353.fna_assembly.RAST.CDS.920] or COBRAProtein20 [Eubacterium_hallii_DSM_3353.fna_assembly.RAST.CDS.2625] | -
propane-1,3-diol:NAD+ 1-oxidoreductase | NAD + 1,3-Propanediol <=> H+ + NADH + 3-Hydroxypropanal | cytosol_0 | 1.1.1.202 | COBRAProtein660 [Eubacterium_hallii_DSM_3353.fna_assembly.RAST.CDS.770] | -

Genes: COBRAProtein10, COBRAProtein9, COBRAProtein117, COBRAProtein116, COBRAProtein114, COBRAProtein115, COBRAProtein21, COBRAProtein20, COBRAProtein660